A KEGG organism pathway
Organism: Streptomyces lydicus 103 (Prokaryotes > Bacteria > Actinomycetota > Streptomyces)
Genes are placed on KEGG's reference pathway by orthology. The organism may not use every step.
Only part of this genome's gene assignments is listed here.

[Reactions]
Dimethylallyl diphosphate + Isopentenyl diphosphate <=> Diphosphate + Geranyl diphosphate (R01658, EC 2.5.1.1). Catalysed by geranylgeranyl diphosphate synthase, type I: SL103_17045.
Geranyl diphosphate + Isopentenyl diphosphate <=> Diphosphate + trans,trans-Farnesyl diphosphate (R02003, EC 2.5.1.10). Catalysed by geranylgeranyl diphosphate synthase, type I: SL103_17045.
trans,trans-Farnesyl diphosphate + Isopentenyl diphosphate <=> Diphosphate + Geranylgeranyl diphosphate (R02061, EC 2.5.1.29). Catalysed by geranylgeranyl diphosphate synthase, type I: SL103_17045.

[Other genes on the map]
SL103_33940: enduracididine beta-hydroxylase [K20157; EC 1.14.11.40]

This pathway is Biosynthesis of various other secondary metabolites - Streptomyces lydicus 103.
KEGG pathway slc00997
Class: Metabolism > Biosynthesis of other secondary metabolites
